Fluorobenzoate degradation in Klebsiella pneumoniae VAKPC297
Subsystem of AGORA2 Klebsiella pneumoniae VAKPC297, a genome-scale metabolic model of Klebsiella pneumoniae VAKPC297, version 2.01. It holds 10 reactions and 4 genes.
Reactions are grouped by the subsystem they have in other AGORA2 strains.

1. 2-fluorobenzoate,NADH:oxygen oxidoreductase (1,2-hydroxylating) (2FBZOR)
   2-Fluorobenzoate + H+ + NADH + O2 → 2-Fluorocyclohexadiene-cis,cis-1,2-diol-1-carboxylate + NAD+  (cytoplasm)
   Genes: WP_004151769.1

2. 2-fluorobenzoate,NADH:oxygen oxidoreductase (1,2-hydroxylating) (2FBZTOR)
   2-Fluorobenzoate + H+ + NADH + O2 → 6-Fluorocyclohexadiene-cis,cis-1,2-diol-1-carboxylate + NAD+  (cytoplasm)
   Genes: WP_004151769.1

3. 3-fluorobenzoate,NADH:oxygen oxidoreductase (1,2-hydroxylating) (3FBZOR)
   3-Fluorobenzoate + H+ + NADH + O2 → 3-Fluorocyclohexadiene-cis,cis-1,2-diol-1-carboxylate + NAD+  (cytoplasm)
   Genes: WP_004151769.1

4. 3-fluorocyclohexadiene-cis,cis-1,2-diol-1-carboxylate:NAD+oxidoreductase (decarboxylating) (3FCHDCOR)
   3-Fluorocyclohexadiene-cis,cis-1,2-diol-1-carboxylate + NAD+ → 3-Fluorocatechol + CO2 + NADH  (cytoplasm)
   Genes: WP_002893888.1

5. 3-fluorocatechol:oxygen 1,2-oxidoreductase (3FCHLOR)
   3-Fluorocatechol + O2 ⇌ 2-Fluoro-cis,cis-muconate + 2 H+  (cytoplasm)
   Genes: WP_002906469.1 or HK45_RS10025

6. 3-fluorobenzoate,NADH:oxygen oxidoreductase (1,2-hydroxylating) (3FBZTOR)
   3-Fluorobenzoate + H+ + NADH + O2 → 5-Fluorocyclohexadiene-cis,cis-1,2-diol-1-carboxylate + NAD+  (cytoplasm)
   Genes: WP_004151769.1

7. 5-Fluorocyclohexadiene-cis,cis-1,2-diol-1-carboxylate:NAD+oxidoreductase (decarboxylating) (5FCHDCOR)
   5-Fluorocyclohexadiene-cis,cis-1,2-diol-1-carboxylate + NAD+ ⇌ 4-Fluorocatechol + CO2 + NADH  (cytoplasm)
   Genes: WP_002893888.1

8. 4-fluorocyclohexadiene-cis,cis-1,2-diol-1-carboxylate:NAD+oxidoreductase (decarboxylating) (4FCHDCOR)
   4-Fluorocyclohexadiene-cis,cis-1,2-diol-1-carboxylate + NAD+ ⇌ 4-Fluorocatechol + CO2 + NADH  (cytoplasm)
   Genes: WP_002893888.1

9. 4-fluorocatechol:oxygen 1,2-oxidoreductase (4FCHLOR)
   4-Fluorocatechol + O2 ⇌ 3-Fluoro-cis,cis-muconate + 2 H+  (cytoplasm)
   Genes: WP_002906469.1 or HK45_RS10025

10. 4-fluorobenzoate,NADH:oxygen oxidoreductase (1,2-hydroxylating) (4FBZOR)
   4-Fluorobenzoate + H+ + NADH + O2 → 4-Fluorocyclohexadiene-cis,cis-1,2-diol-1-carboxylate + NAD+  (cytoplasm)
   Genes: WP_004151769.1

Genes: WP_004151769.1, WP_002893888.1, WP_002906469.1, HK45_RS10025